KB1 (AGStecher/OMM12-Resource): 3,4,6-trichlorocatechol degradation
Organism: Enterococcus faecalis
3 reactions and 2 genes.

reaction | equation | compartment | EC | gene rule | PMID
3-oxoadipate:NAD+ oxidoreductase | H+ + NADH + Maleylacetate => NAD + 3-Oxoadipate | cytosol | 1.3.1.32 | QQR11082_1 or QQR12626_1 | -
3-oxoadipate:NADP+ oxidoreductase | H+ + NADPH + Maleylacetate => NADP + 3-Oxoadipate | cytosol | 1.3.1.32 | QQR11082_1 or QQR12626_1 | -
maleylacetate reductase | H+ + NADH + 5-Methylmaleylacetate => NAD + 2-Methyl-3-oxoadipate | cytosol | 1.3.1.32 | QQR11082_1 or QQR12626_1 | -

Genes: QQR11082_1, QQR12626_1